One subsystem of filtered-Reactions.tbl (DriesClose/Validation-PaRMMoSaHN), a genome-scale metabolic model of an organism or community that the file does not name: 24 reactions and 2 genes.

1. 2,5-dioxopentanoate:NADP+ 5-oxidoreductase, EC 1.2.1.3, 1.1.1.70
   H2O + NADP + 2,5-Dioxopentanoate <=> 2 H+ + 2-Oxoglutarate + NADPH  (cytosol)
   Genes: OCPOBL_10960 or OCPOBL_13455

2. Acetaldehyde:NAD+ oxidoreductase, EC 1.2.1.3, 1.1.1.70
   H2O + NAD + Acetaldehyde => 2 H+ + NADH + Acetate  (cytosol)
   Genes: OCPOBL_10960 or OCPOBL_13455

3. 3-aminopropanal:NAD+ oxidoreductase, EC 1.2.1.3, 1.1.1.70
   2 H+ + NADH + beta-Alanine <=> H2O + NAD + 3-Aminopropanal  (cytosol)
   Genes: OCPOBL_10960 or OCPOBL_13455

4. D-Glyceraldehyde:NAD+ oxidoreductase, EC 1.2.1.3, 1.1.1.70
   H2O + NAD + D-Glyceraldehyde => 2 H+ + NADH + Glycerate  (cytosol)
   Genes: OCPOBL_10960 or OCPOBL_13455

5. 4-Aminobutyraldehyde:NAD+ oxidoreductase, EC 1.2.1.3, 1.1.1.70
   H2O + NADP + 4-Aminobutanal => 2 H+ + NADPH + GABA  (cytosol)
   Genes: OCPOBL_10960 or OCPOBL_13455

6. 4-aminobutanal:NAD+ 1-oxidoreductase, EC 1.2.1.3, 1.1.1.70
   H2O + NAD + 4-Aminobutanal => 2 H+ + NADH + GABA  (cytosol)
   Genes: OCPOBL_10960 or OCPOBL_13455

7. Indole-3-acetaldehyde:NAD+ oxidoreductase, EC 1.2.1.3, 1.1.1.70
   H2O + NAD + Indoleacetaldehyde <=> 2 H+ + NADH + Indoleacetate  (cytosol)
   Genes: OCPOBL_10960 or OCPOBL_13455

8. 2-Propyn-1-al:NAD+ oxidoreductase, EC 1.2.1.3, 1.1.1.70
   H2O + NAD + 2-Propyn-1-al <=> 2 H+ + NADH + Propynoate  (cytosol)
   Genes: OCPOBL_10960 or OCPOBL_13455

9. D-Glucuronolactone:NAD+ oxidoreductase, EC 1.2.1.3, 1.1.1.70
   2 H2O + NAD + Glucurone => 3 H+ + NADH + D-Glucarate  (cytosol)
   Genes: OCPOBL_10960 or OCPOBL_13455

10. 4-Trimethylammoniobutanal:NAD+ 1-oxidoreductase, EC 1.2.1.3, 1.1.1.70
   H2O + NAD + 4-Trimethylammoniobutanal <=> 2 H+ + NADH + gamma-butyrobetaine  (cytosol)
   Genes: OCPOBL_10960 or OCPOBL_13455

11. 3,4-Dihydroxyphenylacetaldehyde:NAD+ oxidoreductase, EC 1.2.1.3, 1.1.1.70
   H2O + NAD + Protocatechuatealdehyde <=> 2 H+ + NADH + Homoprotocatechuate  (cytosol)
   Genes: OCPOBL_10960 or OCPOBL_13455

12. (S)-Methylmalonate semialdehyde:NAD+ oxidoreductase, EC 1.2.1.3, 1.1.1.70
   H2O + NAD + 3-Oxo-2-methylpropanoate <=> 2 H+ + NADH + Methylmalonate  (cytosol)
   Genes: OCPOBL_10960 or OCPOBL_13455

13. Imidazole acetaldehyde:NAD+ oxidoreductase, EC 1.2.1.3, 1.1.1.70
   H2O + NAD + Imidazole acetaldehyde <=> 2 H+ + NADH + 4-Imidazoleacetate  (cytosol)
   Genes: OCPOBL_10960 or OCPOBL_13455

14. 3alpha,7alpha-Dihydroxy-5beta-cholestan-26-al:NAD+ oxidoreductase, EC 1.2.1.3, 1.1.1.70
   H2O + NAD + 3alpha,7alpha-Dihydroxy-5beta-cholestan-26-al <=> 2 H+ + NADH + 3alpha,7alpha-Dihydroxy-5beta-cholestanate  (cytosol)
   Genes: OCPOBL_10960 or OCPOBL_13455

15. 3,4-Dihydroxymandelaldehyde:NAD+ oxidoreductase, EC 1.2.1.3, 1.1.1.70
   H2O + NAD + 3,4-Dihydroxymandelaldehyde <=> 2 H+ + NADH + Dihydroxymandelic acid  (cytosol)
   Genes: OCPOBL_10960 or OCPOBL_13455

16. 3-Methoxy-4-hydroxyphenylglycolaldehyde:NAD+ oxidoreductase, EC 1.2.1.3, 1.1.1.70
   H2O + NAD + 3-Methoxy-4-hydroxyphenylglycolaldehyde <=> 2 H+ + NADH + Vanillylmandelic acid  (cytosol)
   Genes: OCPOBL_10960 or OCPOBL_13455

17. 5-Hydroxyindoleacetaldehyde:NAD+ oxidoreductase, EC 1.2.1.3, 1.1.1.70
   H2O + NAD + 5-Hydroxyindoleacetaldehyde <=> 2 H+ + NADH + 5-Hydroxyindoleacetate  (cytosol)
   Genes: OCPOBL_10960 or OCPOBL_13455

18. N4-Acetylaminobutanal:NAD+ oxidoreductase, EC 1.2.1.3, 1.1.1.70
   H2O + NAD + N4-Acetylaminobutanal <=> 2 H+ + NADH + 4-Acetamidobutanoate  (cytosol)
   Genes: OCPOBL_10960 or OCPOBL_13455

19. Chloroacetaldehyde:NAD+ oxidoreductase, EC 1.2.1.3, 1.1.1.70
   H2O + NAD + 2-Chloroethanal <=> 2 H+ + NADH + Chloroacetic acid  (cytosol)
   Genes: OCPOBL_10960 or OCPOBL_13455

20. Aldehyde:NAD+ oxidoreductase, EC 1.2.1.3, 1.1.1.70
   H2O + NAD + Perillaldehyde <=> 2 H+ + NADH + Perillic acid  (cytosol)
   Genes: OCPOBL_10960 or OCPOBL_13455

21. 1-octanal dehydrogenase (NAD+), EC 1.2.1.3, 1.1.1.70
   H2O + NAD + octanal <=> 2 H+ + NADH + octanoate  (cytosol)
   Genes: OCPOBL_10960 or OCPOBL_13455

22. fatty aldehyde dehydrogenase, EC 1.2.1.3, 1.1.1.70
   H2O + NAD + 1-Octanal <=> 2 H+ + NADH + octanoate  (cytosol)
   Genes: OCPOBL_10960 or OCPOBL_13455

23. 3-Butyn-1-al:NAD+ oxidoreductase, EC 1.2.1.3, 1.1.1.70
   H2O + NAD + 3-Butyn-1-al <=> 2 H+ + NADH + 3-Butynoate  (cytosol)
   Genes: OCPOBL_10960 or OCPOBL_13455

24. ALDEHYDE DEHYDROGENASE, EC 1.2.1.3, 1.1.1.70
   H2O + NAD + 2-Oxopropanal => Pyruvate + 2 H+ + NADH  (cytosol)
   Genes: OCPOBL_10960 or OCPOBL_13455

Subsystem: putrescine degradation III